Thiamine metabolism in Enterococcus hirae
Subsystem of 1354.41 (emmamglass/PATHGENN), a genome-scale metabolic model of Enterococcus hirae. It holds 9 reactions and 9 genes.
The model file names no subsystems; reactions are grouped by the subsystem or pathway that their identifiers have in BiGG, VMH, KEGG or MetaCyc, so a group may be only a fragment of its pathway.
The model names genes by KEGG entries, such as ehr:EHR_13945. These are probably homologs, not this organism's own genes.

reaction | equation | compartment | EC | gene rule | PMID
Hydroxyethylthiazole Kinase | 4-Methyl-5--2-hydroxyethyl-thiazole + ATP <-> 4-Methyl-5--2-phosphoethyl-thiazole + ADP + H+ | cytosol | 2.7.1.50 | ehr:EHR_13945 | -
Tmp-Ppase | H+ + 4-Methyl-5--2-phosphoethyl-thiazole + 4-Amino-2-methyl-5-diphosphomethylpyrimidine <-> PPi + Thiamine phosphate | cytosol | 2.5.1.3 | ehr:EHR_13950 | -
Rxnqt-4191.D | Thiamine phosphate + H2O -> Phosphate + H+ + Thiamin | cytosol | 3.1.3.-, 3.1.3.100, 3.1.3.2 | ehr:EHR_05705 or psuu:Psuf_007680 | -
Thiamine Pyrophosphokinase | Thiamin + ATP <-> TPP + AMP + H+ | cytosol | 2.7.6.2 | ehr:EHR_05715 | -
Thiamin Diphosphate Phosphohydrolase | H2O + TPP <-> Phosphate + H+ + Thiamine phosphate | cytosol | 3.6.1.15 | ehr:EHR_05705 or psuu:Psuf_007680 | -
Thiamin Hydrolase | Toxopyrimidine + 4-Methyl-5--2-hydroxyethyl-thiazole -> H2O + Thiamin | cytosol | 3.5.99.2 | ehr:EHR_13955 | -
Hydroxymethylpyrimidine Kinase (Phosphorylating) | ATP + Toxopyrimidine <-> ADP + H+ + 4-Amino-5-phosphomethyl-2-methylpyrimidine | cytosol | 2.7.1.49 | ehr:EHR_13940 or ehr:EHR_13835 | -
Hydroxymethylpyrimidine Phosphokinase | 4-Amino-5-phosphomethyl-2-methylpyrimidine + ATP <-> 4-Amino-2-methyl-5-diphosphomethylpyrimidine + ADP | cytosol | 2.7.4.7 | ehr:EHR_13940 or ehr:EHR_13835 | -
1-Deoxy-D-Xylulose-5-Phosphate Synthase | Pyruvate + H+ + Glyceraldehyde3-phosphate -> CO2 + 1-deoxy-D-xylulose5-phosphate | cytosol | 2.2.1.7 | ehr:EHR_11420 | -